Pyruvate metabolism in Alistipes sp. 56_sp_Nov_56_25
Subsystem of 1896969.0 (lanl/friendlyNets), a genome-scale metabolic model of Alistipes sp. 56_sp_Nov_56_25. It holds 7 reactions and 6 genes.
The model file names no subsystems; reactions are grouped by the subsystem or pathway that their identifiers have in BiGG, VMH, KEGG or MetaCyc, so a group may be only a fragment of its pathway.

1. (S)-Malate:NADP+ oxidoreductase(oxaloacetate-decarboxylating) (rxn00161_c0), EC 1.1.1.40
   NADP + L-Malate → NADPH + CO2 + Pyruvate  (cytosol)
   Genes: OKY87315.1

2. (R)-Lactate:NAD+ oxidoreductase (rxn00500_c0), EC 1.1.1.28
   NAD + D-Lactate ⇌ NADH + Pyruvate + H+  (cytosol)
   Genes: OKY83117.1

3. ATP:pyruvate,phosphate phosphotransferase (rxn00151_c0), EC 2.7.9.1
   ATP + Phosphate + Pyruvate → PPi + AMP + Phosphoenolpyruvate + 2 H+  (cytosol)
   Genes: OKY85229.1

4. (R)-S-Lactoylglutathione hydrolase (rxn01274_c0), EC 3.1.2.6
   (R)-S-Lactoylglutathione + H2O → GSH + H+ + D-Lactate  (cytosol)
   Genes: OKY82888.1

5. (R)-S-Lactoylglutathione methylglyoxal-lyase (isomerizing) (rxn01834_c0), EC 4.4.1.5
   (R)-S-Lactoylglutathione ⇌ GSH + 2-Oxopropanal  (cytosol)
   Genes: OKY87579.1

6. Acetyl-CoA:formate C-acetyltransferase (rxn00157_c0), EC 2.3.1.54
   Acetyl-CoA + Formate → CoA + Pyruvate  (cytosol)
   Genes: OKY87188.1

7. diphosphate:oxaloacetate carboxy-lyase (transphosphorylating;phosphoenolpyruvate-forming) (rxn00252_c0), EC 4.1.1.38
   PPi + Oxaloacetate → Phosphate + CO2 + Phosphoenolpyruvate  (cytosol)

Genes: OKY83117.1, OKY85229.1, OKY87315.1, OKY82888.1, OKY87188.1, OKY87579.1